Valine, leucine and isoleucine degradation in Yersinia pestis bv. Antiqua (strain Antiqua)
Subsystem of Path2Models BMID000000141013, a genome-scale metabolic model of Yersinia pestis bv. Antiqua (strain Antiqua). It holds 19 reactions and 18 genes.
The model assigns no subsystems; reactions are grouped by the KEGG pathway of their KEGG reaction, so a group may be only a fragment of its pathway. Arrows are two-way because the pipeline did not curate directions.

1. acetyl-CoA:acetoacetyl-CoA C-acetyltransferase (thioester-hydrolysing, carboxymethyl-forming) (MNXR2982_i), EC 2.3.3.10, 4.1.3.5
   H(+) + CoA + (3S)-3-hydroxy-3-methylglutaryl-CoA(5-) <=> acetoacetyl-CoA(4-) + H2O + acetyl-CoA(4-)  (intracellular)
   Genes: YPA_0750
   KEGG R01978

2. acetyl-CoA:propanoyl-CoA 2-C-acetyltransferase (MNXR342_i), EC 2.3.1.16, 2.3.1.9
   CoA + 2-methylacetoacetyl-CoA(4-) <=> acetyl-CoA(4-) + propionyl-CoA(4-)  (intracellular)
   Genes: YPA_2098 or YPA_3437
   KEGG R00927

3. (S)-Methylmalonate semialdehyde:NAD+ oxidoreductase (CoA-propanoylating) (MNXR3609_i), EC 1.2.1.27
   CoA + NAD(+) + (S)-methylmalonate semialdehyde <=> NADH(2-) + CO(2) + propionyl-CoA(4-)  (intracellular)
   Genes: YPA_2524
   KEGG R00935

4. R07603 (MNXR60447_i), EC 1.2.4.4
   2 H(+) + (S)-3-methyl-2-oxovalerate + Thiamine diphosphate <=> CO(2) + 2-Methyl-1-hydroxybutyl-TPP  (intracellular)
   Genes: YPA_0105 or YPA_2919
   KEGG R07603

5. R07604 (MNXR60448_i), EC 1.2.4.4
   H(+) + [Dihydrolipoyllysine-residue (2-methylpropanoyl)transferase] S-(2-methylbutanoyl)dihydrolipoyllysine + Thiamine diphosphate <=> 2-Methyl-1-hydroxybutyl-TPP + Enzyme N6-(lipoyl)lysine  (intracellular)
   Genes: YPA_0105 or YPA_2919
   KEGG R07604

6. enzyme N6-(dihydrolipoyl)lysine:NAD+ oxidoreductase (MNXR60456_i), EC 1.8.1.4
   H(+) + NADH(2-) + Enzyme N6-(lipoyl)lysine <=> dihydrolipoylprotein + NAD(+)  (intracellular)
   Genes: YPA_0105 or YPA_2919 or YPA_0591 or YPA_0592 or YPA_2920 or YPA_2921
   KEGG R07618

7. (S)-2-methylbutanoyl-CoA:enzyme N6-(dihydrolipoyl)lysine S-(2-methylbutanoyl)transferase (MNXR59455_i), EC 2.3.1.168
   dihydrolipoylprotein + 2-methylbutanoyl-CoA <=> CoA + [Dihydrolipoyllysine-residue (2-methylpropanoyl)transferase] S-(2-methylbutanoyl)dihydrolipoyllysine  (intracellular)
   Genes: YPA_0105 or YPA_2919
   KEGG R03174

8. 3-Hydroxy-2-methylpropanoate:NAD+ oxidoreductase (MNXR2960_i), EC 1.1.1.31, 1.1.1.35
   3-hydroxy-2-isobutyrate + NAD(+) <=> H(+) + NADH(2-) + (S)-methylmalonate semialdehyde  (intracellular)
   Genes: YPA_2097 or YPA_3436 or MetaCyc_GHZU_3751_MONOMER
   KEGG R05066

9. L-3-amino-isobutanoate:2-oxoglutarate aminotransferase (MNXR30457_i), EC 2.6.1.22
   2-oxoglutarate + (S)-3-aminoisobutyric acid zwitterion <=> L-glutamate + (S)-methylmalonate semialdehyde  (intracellular)
   Genes: MetaCyc_GHZU_2337_MONOMER
   KEGG R04188

10. L-Valine:2-oxoglutarate aminotransferase (MNXR32586_i), EC 2.6.1.42, 2.6.1.6
   3-methyl-2-oxobutanoate + L-glutamate <=> L-valine zwitterion + 2-oxoglutarate  (intracellular)
   Genes: YPA_0123 or YPA_2049 or YPA_3003 or MetaCyc_GHZU_138_MONOMER
   KEGG R01214

11. L-Isoleucine:2-oxoglutarate aminotransferase (MNXR31743_i), EC 2.6.1.42, 2.6.1.67
   2-oxoglutarate + L-isoleucine zwitterion <=> (S)-3-methyl-2-oxovalerate + L-glutamate  (intracellular)
   Genes: YPA_0123 or MetaCyc_GHZU_138_MONOMER
   KEGG R02199

12. L-Isoleucine:oxygen oxidoreductase (deaminating) (MNXR5949_i), EC 1.4.3.2
   H2O + L-isoleucine zwitterion + dioxygen <=> NH4(+) + hydrogen peroxide + (S)-3-methyl-2-oxovalerate  (intracellular)
   Genes: YPA_0123
   KEGG R02197

13. L-leucine:NAD+ oxidoreductase (deaminating) (MNXR5732_i), EC 1.4.1.9
   H(+) + NADH(2-) + NH4(+) + 4-methyl-2-oxopentanoate <=> L-leucine zwitterion + H2O + NAD(+)  (intracellular)
   Genes: YPA_0123
   KEGG R01088

14. L-Leucine:2-oxoglutarate aminotransferase (MNXR31792_i), EC 2.6.1.42, 2.6.1.6, 2.6.1.67
   4-methyl-2-oxopentanoate + L-glutamate <=> L-leucine zwitterion + 2-oxoglutarate  (intracellular)
   Genes: YPA_0123 or MetaCyc_GHZU_138_MONOMER
   KEGG R01090

15. (2S,3S)-3-hydroxy-2-methylbutanoyl-CoA:NAD+ oxidoreductase (MNXR2909_i), EC 1.1.1.178, 1.1.1.35
   H(+) + NADH(2-) + 2-methylacetoacetyl-CoA(4-) <=> (2S,3S)-3-hydroxy-2-methylbutanoyl-CoA(4-) + NAD(+)  (intracellular)
   Genes: YPA_2097 or YPA_3436
   KEGG R04203

16. (2S,3S)-3-Hydroxy-2-methylbutanoyl-CoA hydro-liase (MNXR1873_i), EC 4.2.1.17
   H2O + 2-methylbut-2-enoyl-CoA <=> (2S,3S)-3-hydroxy-2-methylbutanoyl-CoA(4-)  (intracellular)
   Genes: YPA_2097 or YPA_3436
   KEGG R04204

17. L-Valine:NAD+ oxidoreductase(deaminating) (MNXR14818_i), EC 1.4.1.23, 1.4.1.9
   H(+) + NADH(2-) + NH4(+) + 3-methyl-2-oxobutanoate <=> L-valine zwitterion + H2O + NAD(+)  (intracellular)
   Genes: YPA_0123 or YPA_2049 or YPA_3003
   KEGG R01434

18. 3-Hydroxyisopentyl-CoA hydro-lyase (MNXR5605_i), EC 4.2.1.17
   H2O + 3-methylbut-2-enoyl-CoA <=> 3-hydroxyisovaleryl-CoA  (intracellular)
   Genes: YPA_2097 or YPA_3436
   KEGG R04137

19. (S)-3-Hydroxyisobutyryl-CoA hydro-lyase (MNXR32870_i), EC 4.2.1.17
   H2O + methacrylyl-CoA <=> (S)-3-hydroxyisobutyryl-CoA  (intracellular)
   Genes: YPA_2097 or YPA_3436
   KEGG R04224